Reactions with no subsystem in Streptococcus macedonicus (strain ACA-DC 198)
Subsystem of Path2Models BMID000000141786, a genome-scale metabolic model of Streptococcus macedonicus (strain ACA-DC 198). It holds 15 reactions and 22 genes.

- AH2 + fumarate(2-) ⇌ succinate(2-) + an oxidized electron acceptor in the intracellular. succinate:acceptor oxidoreductase (EC 1.3.99.1), encoded by SMA_1833. KEGG R00412.
- H(+) + succinate(2-) + cystathionine ⇌ L-cysteine zwitterion + O-succinyl-L-homoserinate(1-) in the intracellular. R02508 (EC 2.5.1.48), encoded by SMA_1674. KEGG R02508.
- H(+) + thioredoxin + trioxidosulfanidosulfate(1-) + O-acetyl-L-serine zwitterion ⇌ thioredoxin disulfide + acetate + L-cysteine zwitterion + HSO(3)(-) in the intracellular. O3-acetyl-L-serine:thiosulfate 2-amino-2-carboxyethyltransferase (reducing, L-cysteine-forming) (EC 2.5.1.47, 2.5.1.49, 4.2.99.8), encoded by SMA_0467 or SMA_1099. KEGG R04859.
- citrate ⇌ acetate + oxaloacetate in the intracellular. citrate oxaloacetate-lyase (forming acetate from the pro-S carboxymethyl group of citrate) (EC 4.1.3.6), encoded by SMA_0652. KEGG R00362.
- H2O + cystathionine ⇌ homocysteine zwitterion + NH4(+) + pyruvate in the intracellular. Cystathionine L-homocysteine-lyase (deaminating) (EC 4.4.1.8), encoded by SMA_1673. KEGG R01285.
- pyruvate + 2-Hydroxyethyl-ThPP ⇌ H(+) + 2-acetyllactate + Thiamine diphosphate in the intracellular. 2-Acetolactate pyruvate-lyase (carboxylating) (EC 2.2.1.6), encoded by SMA_0334 or SMA_0335 or SMA_0772. KEGG R03050, R04672.
- CoA + pyruvate + NAD(+) ⇌ NADH(2-) + CO(2) + acetyl-CoA(4-) in the intracellular. pyruvate:NAD+ 2-oxidoreductase (CoA-acetylating) (EC 1.2.1.-, 1.2.1.51, 1.2.4.1, 1.8.1.4, 2.3.1.12), encoded by SMA_0796 or SMA_0797 or SMA_0798 or SMA_0799 or SMA_1854. KEGG R00209.
- acetyl-CoA(4-) + Carboxybiotin-carboxyl-carrier protein ⇌ malonyl-CoA(5-) + Holo-[carboxylase] in the intracellular. Acetyl-CoA:carbon-dioxide ligase (ADP-forming) (EC 6.4.1.2), encoded by SMA_0369 or SMA_0371 or SMA_0372 or SMA_0373. KEGG R04386.
- ATP + bicarbonate + Holo-[carboxylase] ⇌ Carboxybiotin-carboxyl-carrier protein + ADP + phosphate in the intracellular. biotin-carboxyl-carrier-protein:carbon-dioxide ligase (ADP-forming) (EC 6.3.4.14), encoded by SMA_0371 or SMA_0369 or SMA_0372 or SMA_0373. KEGG R04385.
- CoA + 2-oxoglutarate + NAD(+) ⇌ NADH(2-) + CO(2) + succinyl-CoA(5-) in the intracellular. 2-Oxoglutarate dehydrogenase complex (EC 1.2.1.52, 1.2.4.2, 1.8.1.4, 2.3.1.61), encoded by SMA_0799. KEGG R08549.
- 2 H(+) + 2-oxoglutarate + Enzyme N6-(lipoyl)lysine ⇌ CO(2) + [Dihydrolipoyllysine-residue succinyltransferase] S-succinyldihydrolipoyllysine in the intracellular. 2-oxoglutarate:[dihydrolipoyllysine-residue succinyltransferase]-lipoyllysine 2-oxidoreductase (decarboxylating, acceptor-succinylating) (EC 1.2.4.2), encoded by SMA_0799. KEGG R01700.
- NAD(+) + (2R,3S)-3-isopropylmalate(2-) ⇌ NADH(2-) + CO(2) + 4-methyl-2-oxopentanoate in the intracellular. RXN-13158.c (EC 1.1.1.85), encoded by SMA_0699. KEGG R10052.
- isocitrate(3-) ⇌ citrate in the intracellular. citrate hydroxymutase (EC 4.2.1.3), encoded by SMA_0651. KEGG R01324.
- (2S)-2-isopropylmalate(2-) ⇌ (2R,3S)-3-isopropylmalate(2-) in the intracellular. 3-isopropylmalate dehydratase (EC 4.2.1.33), encoded by SMA_0701 or SMA_0702. KEGG R10170.
- glycine + L-tyrosine zwitterion + L-aspartate(1-) + L-lysinium(1+) + L-threonine zwitterion + L-isoleucine zwitterion + L-leucine zwitterion + L-valine zwitterion + L-argininium(1+) + L-asparagine zwitterion + glutamate(1-) + L-glutamine zwitterion + L-proline + L-histidine zwitterion + L-alanine zwitterion + L-serine + L-cysteine zwitterion + L-methionine zwitterion + L-phenylalanine + L-tryptophan zwitterion + AMP + GMP(3-) + CMP + UMP(2-) + dAMP + dGMP(2-) + dCMP(2-) + dTMP + glycogen + ATP → ADP + phosphate + biomass in the biomass. BIOMASS_REACTION, no gene assigned.

Genes: SMA_1833, SMA_0371, SMA_0369, SMA_0372, SMA_0373, SMA_0467, SMA_1099, SMA_0334, SMA_0335, SMA_0772, SMA_1674, SMA_1673, SMA_0651, SMA_0796, SMA_0797, SMA_0798, SMA_0799, SMA_1854, SMA_0652, SMA_0699, SMA_0701, SMA_0702